A KEGG organism pathway
Organism: Streptomyces sp. CCM_MD2014 (Prokaryotes > Bacteria > Actinomycetota > Streptomyces)
Genes are placed on KEGG's reference pathway by orthology. The organism may not use every step.

Reactions:
* Pretetramid => 6-Methylpretetramide. S-Adenosyl-L-methionine + Pretetramid <=> S-Adenosyl-L-homocysteine + 6-Methylpretetramide (R09189, EC 2.1.1.-). Catalysed by C-methyltransferase: NI25_35540.
* Tetracycline => Chlortetracycline. Tetracycline + FADH2 + Cl- + Oxygen + H+ <=> Chlortetracycline + FAD + 2 H2O (R11478, EC 1.14.19.49). Catalysed by tetracycline 7-halogenase / FADH2 O2-dependent halogenase: NI25_18925, NI25_32825.
* FMN => Reduced FMN. Reduced FMN + NAD+ <=> FMN + NADH + H+ (R05705, EC 1.5.1.-). Catalysed by flavin reductase ActVB: NI25_26845.
* 7,9,12-Decaketide intermediate 3 <=> UWM6 (R09340). Catalysed by cyclase: NI25_18950.
* UWM6 <=> Rabelomycin (R09341). Catalysed by bifunctional hydroxylase/dehydrase: NI25_18945.
* 2,3-Dehydro-UWM6 <=> Dehydrorabelomycin (R09343). Catalysed by bifunctional hydroxylase/dehydrase: NI25_18945.

Compounds on the reference map, across all species:
FMN; Doxorubicin; Reduced FMN; Daunorubicin; Anhydrotetracycline; 5a,11a-Dehydrotetracycline; Tetracycline; Chlortetracycline; Oxytetracycline; 4-Keto-anhydrotetracycline; 4-Hydroxy-6-methylpretetramide; 6-Methylpretetramide; 4-Amino-anhydrotetracycline; Actinorhodin; Granaticin; Tetracenomycin C; Tetracenomycin F2; Tetracenomycin F1; Tetracenomycin D3; Tetracenomycin B3; Tetracenomycin E; Tetracenomycin A2; Tetracenomycin F1 methylester; Decarboxytetracenomycin F1; Tetracenomycin D3 methylester; Tetracenomycin D1; Tetracenomycin B1; Tetracenomycin B2; 8-Demethyltetracenomycin C; Tetracenomycin X; Elloramycin A; 4-Demethylpremithramycinone; Premithramycinone; Premithramycin A1; Premithramycin A2'; Premithramycin A3'; Premithramycin A3; Premithramycin B; Mithramycin; Dehydrorabelomycin; Kinobscurinone; Stealthin C; Prekinamycin; Kinamycin D; Jadomycin B; Tetrangomycin; Tetrangulol; 8-O-Methyltetrangulol; 19-Hydroxytetrangulol; 19-Hydroxy-8-O-methyltetrangulol; PD116740; Rabelomycin; Urdamycinone B; 100-1; Urdamycin B; 104-2; 100-2; 124-1; Urdamycinone F; Urdamycin F; Aquayamycin; Urdamycin A; Urdamycin G; Methyl nogalonate; Nogalonate; Auraviketone; Dihydro-NAME; Auramycinone; 12-Deoxyaklanonic acid; Aklanonate; Methyl aklanonate; Aklaviketone; Aklavinone; epsilon-Rhodomycinone; Rhodomycin D; 10-Carboxy-13-deoxycarminomycin; 13-Deoxycarminomycin; 13-Deoxydaunorubicin; 13-Dihydrodaunorubicin; 13-Dihydrocarminomycin; Carminomycin; (13S)-13-Dihydrodaunorubicin; (S)-DNPA; 6-Deoxydihydrokalafungin; Dihydrokalafungin; Medermycin; Fridamycin E; Nonaketamide monocyclic intermediate; Nonaketamide tricyclic intermediate; Pretetramid; 5a,11a-Dehydrooxytetracycline; 7,9,12-Octaketide intermediate 3; 7,9,12-Decaketide intermediate 3; 7,9,12-Decaketide intermediate 6; 7,12-Decaketide intermediate 1; 9,14-Decaketide intermediate 1; Octaketide bicyclic intermediate; (S)-Chiral alcohol; (R)-Chiral alcohol; (S)-Hemiketal; (R)-Hemiketal; DHKred-OH; Dihydrogranaticin; Dihydrokalafungin dihydroquinone form; Deoxynogalonate; Nogalaviketone; Nogalavinone; 1-OH-Nogalamycinone; Nogalamycin; Aclacinomycin T; Aclacinomycin S; Aclacinomycin N; Aclacinomycin A; Aclacinomycin Y; epsilon-Rhodomycin T; 15-Demethoxy-epsilon-rhodomycin; beta-Rhodomycin; UWM6; 2,3-Dehydro-UWM6; Jadomycin A; C1'-C9-Glycosylated UWM6; 11-Deoxylandomycinone; Landomycin H; Landomycin D; Landomycin E; Decaketide tricyclic intermediate; 3A-Deolivosylpremithramycin B; Mithramycin DK; 8-D-Olivosyl-landomycin; Landomycin A; Landomycin B; Landomycin J; (R)-DNPA; 15-Demethylaclacinomycin T; 8-Demethyl-8-alpha-L-rhamnosyltetracenomycin C; 8-Demethyl-8-(2-O-methyl-alpha-L-rhamnosyl)tetracenomycin C; 8-Demethyl-8-(2,3-di-O-methyl-alpha-L-rhamnosyl)tetracenomycin C; 8-Demethyl-8-(2,3,4-tri-O-methyl-alpha-L-rhamnosyl)tetracenomycin C

Name of this pathway: Biosynthesis of type II polyketide products - Streptomyces sp. CCM_MD2014
KEGG pathway strd01057
Class: Metabolism > Metabolism of terpenoids and polyketides

Drugs:
* Tetracycline (JAN/USP/INN); Plicamycin (USAN/INN); Aclarubicin (USAN/INN); Doxorubicin (USAN/INN); Nogalamycin (USAN/INN); Chlortetracycline (INN); Daunorubicin (INN)

Related pathways:
* Tetracycline biosynthesis; Biosynthesis of type II polyketide backbone
